SRR9206208.asm1 (Gibbons-Lab/2021_microbiome_course_data): Methylglyoxal Metabolism
Organism: an organism or community that the file does not name
6 reactions and 8 genes.
The model file names no subsystems; reactions are grouped by the subsystem or pathway that their identifiers have in BiGG, VMH, KEGG or MetaCyc, so a group may be only a fragment of its pathway.

1. Methylglyoxal synthase, EC 4.2.3.3
   Dihydroxyacetone phosphate => Methylglyoxal + Phosphate  (cytosol)
   Genes: k141_64_61 (can also be spontaneous)
   Rhea 17937, 17938; KEGG R01016; MetaNetX MNXR101551

2. Aldose reductase (methylglyoxal), EC 1.1.1.-
   H+ + Methylglyoxal + Nicotinamide adenine dinucleotide phosphate - reduced => Acetol cytosol + Nicotinamide adenine dinucleotide phosphate  (cytosol)
   Genes: k141_36_210 or k141_72_42 or k141_88_105 or k141_88_54
   Rhea 27986, 27987; KEGG R02528; MetaNetX MNXR95788

3. D-Lactaldehyde:NAD+ 1-oxidoreductase, EC 1.1.1.78, 1.1.1.79
   H+ + Methylglyoxal + Nicotinamide adenine dinucleotide - reduced => D-Lactaldehyde + Nicotinamide adenine dinucleotide  (cytosol)
   Genes: k141_88_105
   Rhea 24528, 24529; KEGG R02527; MetaNetX MNXR101008

4. Lacaldehyde reductase (R-propane-1,2-diol forming), EC 1.1.1.77
   H+ + D-Lactaldehyde + Nicotinamide adenine dinucleotide - reduced <=> (R)-Propane-1,2-diol + Nicotinamide adenine dinucleotide  (cytosol)
   Genes: k141_102_57 or k141_88_105
   Rhea 23872, 23873; KEGG R03080; MetaNetX MNXR95713

5. Lactoylglutathione lyase, EC 4.4.1.5
   Reduced glutathione + Methylglyoxal => (R)-S-Lactoylglutathione  (cytosol)
   Genes: k141_90_92
   Rhea 19069, 19070; KEGG R02530; MetaNetX MNXR100355

6. Hydroxyacylglutathione hydrolase, EC 3.1.2.6
   H2O + (R)-S-Lactoylglutathione => Reduced glutathione + H+ + D-Lactate  (cytosol)
   Genes: k141_15_123
   Rhea 25245, 25246; KEGG R01736; MetaNetX MNXR100353